Transport reactions in Homo sapiens (part 3 of 22)
Subsystem of blankName (saracardoso/Metabolic_Models), a genome-scale metabolic model of Homo sapiens. It holds 4034 reactions and 586 genes.

293. MAR06104
   bilirubin-bisglucuronoside [extracellular] + GSH [cytosol] + HCO3- [cytosol] -> bilirubin-bisglucuronoside [cytosol] + GSH [extracellular] + HCO3- [extracellular]
   Genes: SLCO1B1
   Evidence: PMID 11076394, 11076396, 14579113
   MetaNetX MNXR106096 Closed in the default model.

294. MAR06250
   bilirubin-bisglucuronoside [cytosol] -> bilirubin-bisglucuronoside [extracellular]
   Genes: SLC22A10
   Evidence: PMID 12883891, 12856180, 11023036, 1554704, 18021224, 4553030, 793184, 8725559, 8781017, 12739169
   MetaNetX MNXR96253 Closed in the default model.

295. MAR06136
   bilirubin-bisglucuronoside [extracellular] + glutathionyl-leukotriene C4 [cytosol] + HCO3- [cytosol] -> bilirubin-bisglucuronoside [cytosol] + glutathionyl-leukotriene C4 [extracellular] + HCO3- [extracellular]
   Genes: SLCO1B1
   Evidence: PMID 14579113, 11076396
   MetaNetX MNXR106127 Closed in the default model.

296. Glucuronidated Compound Transport
   bilirubin-bisglucuronoside [cytosol] -> bilirubin-bisglucuronoside [endoplasmic reticulum]
   MetaNetX MNXR96253 Closed in the default model.

297. MAR01895
   ATP [endoplasmic reticulum] + bilirubin-bisglucuronoside [endoplasmic reticulum] + H2O [endoplasmic reticulum] -> ADP [endoplasmic reticulum] + bilirubin-bisglucuronoside [extracellular] + H+ [endoplasmic reticulum] + Pi [endoplasmic reticulum]
   Genes: ABCC2 or ABCC1 or ABCC3
   Evidence: PMID 16983557, 16847695
   MetaNetX MNXR96252 Closed in the default model.

298. MAR06137
   bilirubin-bisglucuronoside [extracellular] + HCO3- [cytosol] + S-glutathionyl-2-4-dinitrobenzene [cytosol] -> bilirubin-bisglucuronoside [cytosol] + HCO3- [extracellular] + S-glutathionyl-2-4-dinitrobenzene [extracellular]
   Genes: SLCO1B1
   Evidence: PMID 14579113, 11076396
   MetaNetX MNXR106128 Closed in the default model.

299. MAR06138
   bilirubin-bisglucuronoside [extracellular] + HCO3- [cytosol] + S-glutathionyl-ethacrynic acid [cytosol] -> bilirubin-bisglucuronoside [cytosol] + HCO3- [extracellular] + S-glutathionyl-ethacrynic acid [extracellular]
   Genes: SLCO1B1
   Evidence: PMID 14579113, 11076396
   MetaNetX MNXR106129 Closed in the default model.

300. MAR08631
   bilirubin-bisglucuronoside [extracellular] + HCO3- [cytosol] -> bilirubin-bisglucuronoside [cytosol] + HCO3- [extracellular]
   Genes: SLCO1B1
   MetaNetX MNXR96251 Closed in the default model.

301. MAR06105
   GSH [cytosol] + HCO3- [cytosol] + thromboxane B2 [extracellular] -> GSH [extracellular] + HCO3- [extracellular] + thromboxane B2 [cytosol]
   Genes: SLCO1B1
   Evidence: PMID 11076394, 11076396, 14579113
   MetaNetX MNXR106097 Closed in the default model.

302. MAR06253
   thromboxane B2 [cytosol] <-> thromboxane B2 [extracellular]
   Genes: SLC22A10
   Evidence: PMID 12883891, 12856180, 11023036, 1554704, 18021224, 4553030, 793184, 8725559, 8781017, 12739169
   Rhea 50995, 50992; MetaNetX MNXR106236

303. MAR06145
   glutathionyl-leukotriene C4 [cytosol] + HCO3- [cytosol] + thromboxane B2 [extracellular] -> glutathionyl-leukotriene C4 [extracellular] + HCO3- [extracellular] + thromboxane B2 [cytosol]
   Genes: SLCO1B1
   Evidence: PMID 14579113, 11076396
   MetaNetX MNXR106136 Closed in the default model.

304. Transport of Thromboxane B2
   thromboxane B2 [cytosol] <-> thromboxane B2 [endoplasmic reticulum]
   Rhea 50995, 50992; MetaNetX MNXR106236

305. Transport of Thromboxane B2
   ATP [cytosol] + H2O [cytosol] + thromboxane B2 [cytosol] -> ADP [cytosol] + H+ [cytosol] + Pi [cytosol] + thromboxane B2 [extracellular]
   Evidence: PMID 15070098
   MetaNetX MNXR163125 Closed in the default model.

306. MAR06146
   HCO3- [cytosol] + S-glutathionyl-2-4-dinitrobenzene [cytosol] + thromboxane B2 [extracellular] -> HCO3- [extracellular] + S-glutathionyl-2-4-dinitrobenzene [extracellular] + thromboxane B2 [cytosol]
   Genes: SLCO1B1
   Evidence: PMID 14579113, 11076396
   MetaNetX MNXR106137 Closed in the default model.

307. MAR06147
   HCO3- [cytosol] + S-glutathionyl-ethacrynic acid [cytosol] + thromboxane B2 [extracellular] -> HCO3- [extracellular] + S-glutathionyl-ethacrynic acid [extracellular] + thromboxane B2 [cytosol]
   Genes: SLCO1B1
   Evidence: PMID 14579113, 11076396
   MetaNetX MNXR106138 Closed in the default model.

308. MAR06106
   GSH [cytosol] + HCO3- [cytosol] + leukotriene E4 [extracellular] -> GSH [extracellular] + HCO3- [extracellular] + leukotriene E4 [cytosol]
   Genes: SLCO1B1
   Evidence: PMID 11076394, 11076396, 14579113
   MetaNetX MNXR106098 Closed in the default model.

309. MAR01086
   leukotriene E4 [cytosol] <-> leukotriene E4 [extracellular]
   Genes: SLC22A10
   Evidence: PMID 12883891, 12856180, 11023036, 1554704, 18021224, 4553030, 793184, 8725559, 8781017, 12739169

310. MAR06154
   glutathionyl-leukotriene C4 [cytosol] + HCO3- [cytosol] + leukotriene E4 [extracellular] -> glutathionyl-leukotriene C4 [extracellular] + HCO3- [extracellular] + leukotriene E4 [cytosol]
   Genes: SLCO1B1
   Evidence: PMID 14579113, 11076396
   MetaNetX MNXR106145 Closed in the default model.

311. MAR01286
   leukotriene E4 [cytosol] -> leukotriene E4 [peroxisome]

312. MAR01089
   leukotriene E4 [cytosol] <-> leukotriene E4 [nucleus]

313. MAR06155
   HCO3- [cytosol] + leukotriene E4 [extracellular] + S-glutathionyl-2-4-dinitrobenzene [cytosol] -> HCO3- [extracellular] + leukotriene E4 [cytosol] + S-glutathionyl-2-4-dinitrobenzene [extracellular]
   Genes: SLCO1B1
   Evidence: PMID 14579113, 11076396
   MetaNetX MNXR106146 Closed in the default model.

314. MAR06156
   HCO3- [cytosol] + leukotriene E4 [extracellular] + S-glutathionyl-ethacrynic acid [cytosol] -> HCO3- [extracellular] + leukotriene E4 [cytosol] + S-glutathionyl-ethacrynic acid [extracellular]
   Genes: SLCO1B1
   Evidence: PMID 14579113, 11076396
   MetaNetX MNXR106147 Closed in the default model.

315. MAR06107
   bilirubin-monoglucuronoside [extracellular] + GSH [cytosol] + HCO3- [cytosol] -> bilirubin-monoglucuronoside [cytosol] + GSH [extracellular] + HCO3- [extracellular]
   Genes: SLCO1B1
   Evidence: PMID 11076394, 11076396, 14579113
   MetaNetX MNXR106099 Closed in the default model.

316. MAR06258
   bilirubin-monoglucuronoside [cytosol] <-> bilirubin-monoglucuronoside [extracellular]
   Genes: SLC22A10
   Evidence: PMID 12883891, 12856180, 11023036, 1554704, 18021224, 4553030, 793184, 8725559, 8781017, 12739169
   MetaNetX MNXR96257

317. MAR06160
   bilirubin-monoglucuronoside [extracellular] + glutathionyl-leukotriene C4 [cytosol] + HCO3- [cytosol] -> bilirubin-monoglucuronoside [cytosol] + glutathionyl-leukotriene C4 [extracellular] + HCO3- [extracellular]
   Genes: SLCO1B1
   Evidence: PMID 14579113, 11076396
   MetaNetX MNXR106151 Closed in the default model.

318. MAR08633
   ATP [cytosol] + bilirubin-monoglucuronoside [cytosol] + H2O [cytosol] -> ADP [cytosol] + bilirubin-monoglucuronoside [extracellular] + H+ [cytosol] + Pi [cytosol]
   Genes: ABCC1
   MetaNetX MNXR96256

319. MAR06161
   bilirubin-monoglucuronoside [extracellular] + HCO3- [cytosol] + S-glutathionyl-2-4-dinitrobenzene [cytosol] -> bilirubin-monoglucuronoside [cytosol] + HCO3- [extracellular] + S-glutathionyl-2-4-dinitrobenzene [extracellular]
   Genes: SLCO1B1
   Evidence: PMID 14579113, 11076396
   MetaNetX MNXR106152 Closed in the default model.

320. Glucuronidated Compound Transport
   bilirubin-monoglucuronoside [cytosol] <-> bilirubin-monoglucuronoside [endoplasmic reticulum]
   MetaNetX MNXR96257

321. MAR01897
   ATP [endoplasmic reticulum] + bilirubin-monoglucuronoside [endoplasmic reticulum] + H2O [endoplasmic reticulum] -> ADP [endoplasmic reticulum] + bilirubin-monoglucuronoside [extracellular] + H+ [endoplasmic reticulum] + Pi [endoplasmic reticulum]
   Genes: ABCC2 or ABCC1
   Evidence: PMID 16983557, 16847695

322. MAR06162
   bilirubin-monoglucuronoside [extracellular] + HCO3- [cytosol] + S-glutathionyl-ethacrynic acid [cytosol] -> bilirubin-monoglucuronoside [cytosol] + HCO3- [extracellular] + S-glutathionyl-ethacrynic acid [extracellular]
   Genes: SLCO1B1
   Evidence: PMID 14579113, 11076396
   MetaNetX MNXR106153 Closed in the default model.

323. MAR08632
   bilirubin-monoglucuronoside [extracellular] + HCO3- [cytosol] -> bilirubin-monoglucuronoside [cytosol] + HCO3- [extracellular]
   Genes: SLCO1B3 or SLCO1B1
   MetaNetX MNXR96255 Closed in the default model.

324. MAR06243
   serotonin [cytosol] -> serotonin [extracellular]
   Genes: SLC22A2 or SLC22A3 or SLC29A4 or SLC22A1
   Evidence: PMID 12883891
   MetaNetX MNXR104538 Closed in the default model.

325. MAR06244
   2 K+ [cytosol] + 2 Na+ [extracellular] + serotonin [extracellular] -> 2 K+ [extracellular] + 2 Na+ [cytosol] + serotonin [cytosol]
   Genes: SLC6A4 Closed in the default model.

326. MAR09612
   Na+ [extracellular] + serotonin [extracellular] -> Na+ [cytosol] + serotonin [cytosol] Closed in the default model.

327. Serotonin Transport by Ent4
   H+ [extracellular] + serotonin [extracellular] -> H+ [cytosol] + serotonin [cytosol]
   Genes: SLC29A4 Closed in the default model.

328. MAR06241
   noradrenaline [cytosol] <-> noradrenaline [extracellular]
   Genes: SLC22A2 or SLC22A3 or SLC29A4 or SLC22A1
   Evidence: PMID 12883891
   MetaNetX MNXR102019

329. MAR06214
   GSH [cytosol] + HCO3- [cytosol] + noradrenaline [extracellular] -> GSH [extracellular] + HCO3- [extracellular] + noradrenaline [cytosol]
   Genes: SLCO1A2 and SLCO1B3
   Evidence: PMID 14579113
   MetaNetX MNXR106206 Closed in the default model.

330. MAR07637
   2 ATP [cytosol] + 2 H2O [cytosol] + 3 noradrenaline [cytosol] -> 2 ADP [cytosol] + 2 H+ [cytosol] + 3 noradrenaline [extracellular] + 2 Pi [cytosol]
   Genes: SLC18A1 or SLC18A2
   MetaNetX MNXR102017 Closed in the default model.

331. MAR06242
   2 Na+ [extracellular] + noradrenaline [extracellular] -> 2 Na+ [cytosol] + noradrenaline [cytosol]
   Genes: SLC6A2 or SLC6A3 Closed in the default model.

332. Secretion of Noradrenaline  via Secretory Vesicle (ATP Driven), EC 2.7.7.18
   ATP [cytosol] + H2O [cytosol] + noradrenaline [cytosol] -> ADP [cytosol] + H+ [cytosol] + noradrenaline [extracellular] + Pi [cytosol]
   Genes: SLC18A1 or SLC18A2
   Evidence: PMID 12827358, 15383652
   MetaNetX MNXR102017 Closed in the default model.

333. MAR09615
   Na+ [extracellular] + noradrenaline [extracellular] -> Na+ [cytosol] + noradrenaline [cytosol]
   Genes: SLC6A2 or SLC6A3 Closed in the default model.

334. MAR06530
   chloride [extracellular] + 2 sulfate [cytosol] -> chloride [cytosol] + 2 sulfate [extracellular]
   Genes: SLC26A6

335. MAR07699
   2 Na+ [extracellular] + sulfate [extracellular] -> 2 Na+ [cytosol] + sulfate [cytosol]
   Genes: SLC13A1 or SLC13A4
   MetaNetX MNXR104467 Closed in the default model.

336. MAR04863
   succinate [cytosol] + sulfate [mitochondria] <-> succinate [mitochondria] + sulfate [cytosol]
   Genes: SLC25A10
   Evidence: PMID 14598172, 10585886, 4424886, 4441366, 5099217, 8329439
   MetaNetX MNXR105395

337. MAR04864
   succinate [cytosol] + sulfite [mitochondria] <-> succinate [mitochondria] + sulfite [cytosol]
   Genes: SLC25A10
   Evidence: PMID 14598172, 10585886, 4424886, 4441366, 5099217, 8329439
   MetaNetX MNXR105396

338. MAR03951
   Na+ [cytosol] + sulfite [cytosol] <-> Na+ [extracellular] + sulfite [extracellular]

339. Transport of Methylmalonate, Antiport with Sulphite
   methylmalonate [cytosol] + sulfite [extracellular] -> sulfite [cytosol] + methylmalonate [extracellular]
   Evidence: PMID 18213522 Closed in the default model.

340. Transport of Methylmalonate, Antiport with Thio-Sulphate
   methylmalonate [cytosol] + thiosulfate [extracellular] <-> thiosulfate [cytosol] + methylmalonate [extracellular]
   Evidence: PMID 18213522

341. MAR06522
   malate [cytosol] + thiosulfate [mitochondria] <-> malate [mitochondria] + thiosulfate [cytosol]
   Genes: SLC25A10
   MetaNetX MNXR101357

342. MAR03949
   malate [mitochondria] + OAA [cytosol] -> malate [cytosol] + OAA [mitochondria]
   MetaNetX MNXR101346 Closed in the default model.

343. MAR04865
   malate [cytosol] + Pi [mitochondria] -> malate [mitochondria] + Pi [cytosol]
   Genes: SLC25A10
   Evidence: PMID 14598172, 10585886, 4424886, 4441366, 5099217, 8329439
   MetaNetX MNXR101374

344. MAR04867
   malate [cytosol] + sulfate [mitochondria] <-> malate [mitochondria] + sulfate [cytosol]
   Genes: SLC25A10
   Evidence: PMID 14598172, 10585886, 4424886, 4441366, 5099217, 8329439
   MetaNetX MNXR101349

345. MAR04868
   malate [cytosol] + sulfite [mitochondria] <-> malate [mitochondria] + sulfite [cytosol]
   Genes: SLC25A10
   Evidence: PMID 14598172, 10585886, 4424886, 4441366, 5099217, 8329439
   MetaNetX MNXR101348

346. MAR04184, EC 1.8.2.1
   2 ferricytochrome C [mitochondria] + H2O [cytosol] + sulfite [cytosol] -> 2 ferrocytochrome C [mitochondria] + 2 H+ [cytosol] + sulfate [cytosol]
   Genes: SUOX
   Evidence: PMID 17459792
   KEGG R00528; MetaNetX MNXR106563

347. MAR04871
   malonate [cytosol] + sulfate [mitochondria] <-> malonate [mitochondria] + sulfate [cytosol]
   Genes: SLC25A10
   Evidence: PMID 14598172, 10585886, 4424886, 4441366, 5099217, 8329439
   MetaNetX MNXR105398

348. MAR04872
   malonate [cytosol] + sulfite [mitochondria] <-> malonate [mitochondria] + sulfite [cytosol]
   Genes: SLC25A10
   Evidence: PMID 14598172, 10585886, 4424886, 4441366, 5099217, 8329439
   MetaNetX MNXR105399

349. MAR07770
   sulfate [cytosol] <-> sulfate [lysosome]
   Rhea 34986, 34983; MetaNetX MNXR104469

350. MAR09626
   sulfate [endoplasmic reticulum] <-> sulfate [cytosol]
   Rhea 34986, 34983

351. Active Transport, EC 4.1.3.6
   ATP [cytosol] + H2O [cytosol] + sulfate [cytosol] -> ADP [cytosol] + H+ [cytosol] + Pi [cytosol] + sulfate [extracellular]
   Evidence: PMID 15297262
   Rhea 10193, 10192; MetaNetX MNXR105437 Closed in the default model.

352. MAR07700
   3 Na+ [extracellular] + sulfate [extracellular] -> 3 Na+ [cytosol] + sulfate [cytosol]
   Genes: SLC13A1
   MetaNetX MNXR104468 Closed in the default model.

353. Transport of 5-Hydroxyindoleacetate
   sulfate [cytosol] + 5-hydroxyindoleacetate [extracellular] <-> 5-hydroxyindoleacetate [cytosol] + sulfate [extracellular]
   Genes: SLC4A1

354. MAR08736
   oxalate [cytosol] + 2 sulfate [extracellular] -> oxalate [extracellular] + 2 sulfate [cytosol]
   Genes: SLC26A6
   MetaNetX MNXR104465

355. MAR07902
   2 HCO3- [cytosol] + oxalate [extracellular] -> 2 HCO3- [extracellular] + oxalate [cytosol]
   Genes: SLC26A3 or SLC26A1 or SLC26A2
   MetaNetX MNXR102235 Closed in the default model.

356. MAR06531
   2 chloride [extracellular] + oxalate [cytosol] -> 2 chloride [cytosol] + oxalate [extracellular]
   Genes: SLC26A6

357. MAR06331
   oxalate [cytosol] + Pi [mitochondria] -> oxalate [mitochondria] + Pi [cytosol]
   Genes: SLC25A10
   Evidence: PMID 14598172, 10585886, 4424886, 4441366, 5099217, 8329439
   MetaNetX MNXR106293

358. Transport of Quinolinic Acid
   sulfate [cytosol] + quinolinate [extracellular] <-> quinolinate [cytosol] + sulfate [extracellular]
   Genes: SLC22A6

359. MAR09590
   2 H+ [extracellular] + sulfate [extracellular] -> 2 H+ [cytosol] + sulfate [cytosol]
   Genes: SLC26A1 or SLC26A2

360. Transport of Methylmalonate, Antiport with Sulphate
   methylmalonate [cytosol] + sulfate [extracellular] -> sulfate [cytosol] + methylmalonate [extracellular]
   Evidence: PMID 18213522 Closed in the default model.

361. Transport of L-Malate
   malate [extracellular] <-> malate [cytosol]
   MetaNetX MNXR101367

362. Transport of Folate
   folate [extracellular] + H+ [extracellular] -> folate [cytosol] + H+ [cytosol]
   Genes: SLC46A1
   Evidence: PMID 19762432
   MetaNetX MNXR99612 Closed in the default model.

363. Folate Transport by Oat1
   AKG [cytosol] + folate [extracellular] + Na+ [extracellular] -> AKG [extracellular] + folate [cytosol] + Na+ [cytosol]
   Genes: SLC22A6 Closed in the default model.

364. Transport of Glutarate, Extracellular, Antiport
   AKG [extracellular] + Glutarate [cytosol] -> AKG [cytosol] + Glutarate [extracellular]
   Genes: SLC22A8 Closed in the default model.

365. Transport of Kynurenic Acid
   AKG [cytosol] + 4-hydroxy-2-quinolinecarboxylic acid [extracellular] -> 4-hydroxy-2-quinolinecarboxylic acid [cytosol] + AKG [extracellular]
   Genes: SLC22A8 or SLC22A6 Closed in the default model.

366. Transport of Kynurenic Acid
   4-hydroxy-2-quinolinecarboxylic acid [extracellular] <-> 4-hydroxy-2-quinolinecarboxylic acid [cytosol]

367. Transport by Oat1/Oat3 into Extracellular Space
   AKG [cytosol] + 5-hydroxytryptophol [extracellular] <-> 5-hydroxytryptophol [cytosol] + AKG [extracellular]
   Genes: SLC22A8 or SLC22A6
   Evidence: PMID 14737013

368. Folate Transport by OATP
   folate [extracellular] + HCO3- [cytosol] -> folate [cytosol] + HCO3- [extracellular]
   Genes: SLCO1A2 or SLCO1B1 Closed in the default model.

369. Transport of Trans-4-Coumarate, Extracellular
   4-coumarate [cytosol] + hydroxide [extracellular] <-> hydroxide [cytosol] + 4-coumarate [extracellular]
   Genes: SLC22A11
   Evidence: PMID 21538853, 17229912

370. Transport by Rfc into Extracellular Space
   hydroxide [cytosol] + 5,10-methylene-THF [extracellular] -> 5,10-methylene-THF [cytosol] + hydroxide [extracellular]
   Genes: SLC19A1
   Evidence: PMID 12852262 Closed in the default model.

371. MAR03950
   5,10-methylene-THF [cytosol] <-> 5,10-methylene-THF [mitochondria]
   MetaNetX MNXR101630

372. Transport by ABCa11 into Extracellular Space
   5,10-methylene-THF [cytosol] + ATP [cytosol] + H2O [cytosol] -> ADP [cytosol] + H+ [cytosol] + Pi [cytosol] + 5,10-methylene-THF [extracellular]
   Genes: ABCB4 or ABCC2 or ABCC1 or ABCC5 or ABCG2 or ABCC11 or ABCC4
   Evidence: PMID 21568705

373. Transport by Pcet into Extracellular Space
   H+ [extracellular] + 5,10-methylene-THF [extracellular] -> 5,10-methylene-THF [cytosol] + H+ [cytosol]
   Genes: SLC46A1
   Evidence: PMID 24653705, 23609145 Closed in the default model.

374. Transport by Folr into Extracellular Space, EC 3.6.3.44
   5,10-methylene-THF [extracellular] -> 5,10-methylene-THF [cytosol]
   Genes: FOLR1 or FOLR3 or FOLR2
   Evidence: PMID 21568705 Closed in the default model.

375. MAR07685
   hydroxide [extracellular] + THF [cytosol] -> hydroxide [cytosol] + THF [extracellular]
   Genes: SLC19A1
   Evidence: PMID 9602167
   MetaNetX MNXR104811 Closed in the default model.

376. Tetrahydrofolate Transport via Anion Antiport
   H2O [cytosol] + THF [extracellular] <-> H2O [extracellular] + THF [cytosol]
   Genes: SLC19A1
   Evidence: PMID 11375437, 14770311
   MetaNetX MNXR104811

377. MAR03952
   THF [cytosol] -> THF [mitochondria]
   MetaNetX MNXR104812 Closed in the default model.

378. MAR08134
   THF [cytosol] -> THF [lysosome]
   MetaNetX MNXR104812 Closed in the default model.

379. MAR07687
   3 hydroxide [extracellular] + thiamin-PPP [cytosol] -> 3 hydroxide [cytosol] + thiamin-PPP [extracellular]
   Genes: SLC19A1
   Evidence: PMID 9602167
   MetaNetX MNXR104826 Closed in the default model.

380. MAR06524
   chloride [extracellular] + Na+ [extracellular] -> chloride [cytosol] + Na+ [cytosol]
   Genes: SLC12A3 Closed in the default model.

381. MAR06525
   chloride [extracellular] + HCO3- [cytosol] -> chloride [cytosol] + HCO3- [extracellular]
   Genes: SLC4A1 or CELSR3 or SLC26A4 or SLC26A3 or SLC4A9 or SLC4A3 or SLC4A2 Closed in the default model.

382. MAR06526
   2 chloride [extracellular] + Na+ [extracellular] + NH4+ [extracellular] -> 2 chloride [cytosol] + Na+ [cytosol] + NH4+ [cytosol]
   Genes: SLC12A2 or SLC12A1

383. MAR06527
   chloride [extracellular] + NH4+ [extracellular] -> chloride [cytosol] + NH4+ [cytosol]
   Genes: SLC12A7 or SLC12A4 or SLC12A6 Closed in the default model.

384. MAR06529
   chloride [extracellular] + 2 formate [cytosol] -> chloride [cytosol] + 2 formate [extracellular]
   Genes: SLC26A4 Closed in the default model.

385. MAR06009
   2-hydroxybutyrate [cytosol] + formate [extracellular] -> 2-hydroxybutyrate [extracellular] + formate [cytosol]
   Genes: SLC16A8 or SLC16A6 or SLC16A7 or SLC16A3 or SLC16A1 or SLC16A4 or SLC16A5
   Evidence: PMID 12739169
   MetaNetX MNXR105990 Closed in the default model.

386. MAR06016
   formate [cytosol] + pyruvate [extracellular] -> formate [extracellular] + pyruvate [cytosol]
   Genes: SLC16A8 or SLC16A6 or SLC16A7 or SLC16A3 or SLC16A1 or SLC16A4 or SLC16A5
   Evidence: PMID 12739169
   MetaNetX MNXR105997 Closed in the default model.

387. MAR06038
   formate [extracellular] + L-lactate [cytosol] -> formate [cytosol] + L-lactate [extracellular]
   Genes: SLC16A8 or SLC16A6 or SLC16A7 or SLC16A3 or SLC16A1 or SLC16A4 or SLC16A5
   Evidence: PMID 12739169
   MetaNetX MNXR106019 Closed in the default model.

388. MAR06037
   formate [cytosol] + propanoate [extracellular] -> formate [extracellular] + propanoate [cytosol]
   Genes: SLC16A8 or SLC16A6 or SLC16A7 or SLC16A3 or SLC16A1 or SLC16A4 or SLC16A5
   Evidence: PMID 12739169
   MetaNetX MNXR106018 Closed in the default model.

389. MAR06041
   (R)-3-hydroxybutanoate [cytosol] + formate [extracellular] -> (R)-3-hydroxybutanoate [extracellular] + formate [cytosol]
   Genes: SLC16A8 or SLC16A6 or SLC16A7 or SLC16A3 or SLC16A1 or SLC16A4 or SLC16A5
   Evidence: PMID 12739169
   MetaNetX MNXR106022 Closed in the default model.

390. MAR06040
   formate [cytosol] + retinoate [extracellular] -> formate [extracellular] + retinoate [cytosol]
   Genes: SLC16A8 or SLC16A6 or SLC16A7 or SLC16A3 or SLC16A1 or SLC16A4 or SLC16A5
   Evidence: PMID 12739169
   MetaNetX MNXR106021 Closed in the default model.

391. MAR06051
   butyrate [cytosol] + retinoate [extracellular] <-> butyrate [extracellular] + retinoate [cytosol]
   Genes: SLC16A8 or SLC16A6 or SLC16A7 or SLC16A3 or SLC16A1 or SLC16A4 or SLC16A5
   Evidence: PMID 12739169
   MetaNetX MNXR106032

392. MAR06048
   butyrate [extracellular] + L-lactate [cytosol] -> butyrate [cytosol] + L-lactate [extracellular]
   Genes: SLC16A8 or SLC16A6 or SLC16A7 or SLC16A3 or SLC16A1 or SLC16A4 or SLC16A5
   Evidence: PMID 12739169
   MetaNetX MNXR106029 Closed in the default model.

393. Butyrate Mitochondrial Transport via Proton Symport, Reversible
   butyrate [cytosol] + H+ [cytosol] -> H+ [mitochondria] + butyrate [mitochondria]
   Genes: SLC16A1
   MetaNetX MNXR96353 Closed in the default model.

394. MAR05998
   H+ [extracellular] + L-lactate [extracellular] -> H+ [cytosol] + L-lactate [cytosol]
   Genes: SLC16A8 or SLC16A6 or SLC16A7 or SLC16A3 or SLC16A1 or SLC16A4 or SLC16A5
   Evidence: PMID 12739169, 18305372 Closed in the default model.

395. MAR06018
   L-lactate [cytosol] + pyruvate [extracellular] -> L-lactate [extracellular] + pyruvate [cytosol]
   Genes: SLC16A8 or SLC16A6 or SLC16A7 or SLC16A3 or SLC16A1 or SLC16A4 or SLC16A5
   Evidence: PMID 12739169
   MetaNetX MNXR105999 Closed in the default model.

396. MAR06011
   2-hydroxybutyrate [cytosol] + L-lactate [extracellular] -> 2-hydroxybutyrate [extracellular] + L-lactate [cytosol]
   Genes: SLC16A8 or SLC16A6 or SLC16A7 or SLC16A3 or SLC16A1 or SLC16A4 or SLC16A5
   Evidence: PMID 12739169
   MetaNetX MNXR105992 Closed in the default model.

397. MAR06042
   L-lactate [cytosol] + propanoate [extracellular] -> L-lactate [extracellular] + propanoate [cytosol]
   Genes: SLC16A8 or SLC16A6 or SLC16A7 or SLC16A3 or SLC16A1 or SLC16A4 or SLC16A5
   Evidence: PMID 12739169
   MetaNetX MNXR106023 Closed in the default model.

398. MAR06050
   (R)-3-hydroxybutanoate [cytosol] + L-lactate [extracellular] -> (R)-3-hydroxybutanoate [extracellular] + L-lactate [cytosol]
   Genes: SLC16A8 or SLC16A6 or SLC16A7 or SLC16A3 or SLC16A1 or SLC16A4 or SLC16A5
   Evidence: PMID 12739169
   MetaNetX MNXR106031 Closed in the default model.

399. MAR06049
   L-lactate [cytosol] + retinoate [extracellular] -> L-lactate [extracellular] + retinoate [cytosol]
   Genes: SLC16A8 or SLC16A6 or SLC16A7 or SLC16A3 or SLC16A1 or SLC16A4 or SLC16A5
   Evidence: PMID 12739169
   MetaNetX MNXR106030 Closed in the default model.

400. MAR08515
   L-lactate [extracellular] + Na+ [extracellular] -> L-lactate [cytosol] + Na+ [cytosol]
   Genes: SLC5A8 Closed in the default model.

401. MAR09622
   L-lactate [cytosol] + urate [extracellular] -> L-lactate [extracellular] + urate [cytosol]
   Genes: SLC22A12 Closed in the default model.

402. Transport of 15-Keto-Prostaglandin F2A, Lactate Antiport, EC 3.1.1.4
   L-lactate [extracellular] + 15-Keto-Prostaglandin F2A [cytosol] <-> L-lactate [cytosol] + 15-Keto-Prostaglandin F2A [extracellular]
   Evidence: PMID 11997326

403. MAR05411
   H+ [cytosol] + L-lactate [cytosol] <-> H+ [mitochondria] + L-lactate [mitochondria]
   Genes: SLC16A1
   Evidence: PMID 12811560, 18305372

404. MAR03007
   H+ [cytosol] + L-lactate [cytosol] <-> H+ [peroxisome] + L-lactate [peroxisome]
   Genes: SLC16A1
   Evidence: PMID 12739169, 18305372
   MetaNetX MNXR101277

405. Lactate Transport
   L-lactate [peroxisome] -> L-lactate [cytosol]
   Evidence: PMID 17173541
   MetaNetX MNXR100999

406. Transport of L-Lactate via Diffusion, Mitochondrial, EC 2.3.1.21
   L-lactate [cytosol] -> L-lactate [mitochondria]
   Genes: AQP9
   Evidence: PMID 12096044, 16126913, 9733774
   MetaNetX MNXR100999 Closed in the default model.

407. Transport of 6-Oxo-Prostaglandin F1Alpha, Lactate Antiport
   6-oxo-prostaglandin F1alpha [cytosol] + L-lactate [extracellular] <-> L-lactate [cytosol] + 6-oxo-prostaglandin F1alpha [extracellular]
   Evidence: PMID 11997326

408. Transport of 15-Deoxy-Pgd2, Antiport with Lactate
   15-deoxy-PGD2 [cytosol] + L-lactate [extracellular] <-> L-lactate [cytosol] + 15-deoxy-PGD2 [extracellular]
   Evidence: PMID 11997326

409. Transport of Prostaglandin A2, Lactate Antiport
   L-lactate [extracellular] + prostaglandin A2 [cytosol] -> L-lactate [cytosol] + prostaglandin A2 [extracellular]
   Evidence: PMID 11997326 Closed in the default model.

410. MAR06167
   HCO3- [cytosol] + prostaglandin A2 [extracellular] + S-glutathionyl-2-4-dinitrobenzene [cytosol] -> HCO3- [extracellular] + prostaglandin A2 [cytosol] + S-glutathionyl-2-4-dinitrobenzene [extracellular]
   Genes: SLCO1B1
   Evidence: PMID 14579113, 11076396
   MetaNetX MNXR106158 Closed in the default model.

411. MAR06260
   prostaglandin A2 [cytosol] -> prostaglandin A2 [extracellular]
   Evidence: PMID 12883891, 12856180, 11023036, 1554704, 18021224, 4553030, 793184, 8725559, 8781017, 12739169
   MetaNetX MNXR106239 Closed in the default model.

412. MAR06168
   HCO3- [cytosol] + prostaglandin A2 [extracellular] + S-glutathionyl-ethacrynic acid [cytosol] -> HCO3- [extracellular] + prostaglandin A2 [cytosol] + S-glutathionyl-ethacrynic acid [extracellular]
   Genes: SLCO1B1
   Evidence: PMID 14579113, 11076396
   MetaNetX MNXR106159 Closed in the default model.

413. MAR06225
   GSH [cytosol] + HCO3- [cytosol] + prostaglandin A2 [extracellular] -> GSH [extracellular] + HCO3- [extracellular] + prostaglandin A2 [cytosol]
   Genes: SLCO2A1
   Evidence: PMID 11076394, 11076396, 14579113
   MetaNetX MNXR106217 Closed in the default model.

414. Transport of Prostaglandin J2, Lactate Antiport
   L-lactate [extracellular] + prostaglandin J2 [cytosol] -> L-lactate [cytosol] + prostaglandin J2 [extracellular]
   Evidence: PMID 11997326 Closed in the default model.

415. Transport of Prostaglandin J2, Diffusion
   prostaglandin J2 [cytosol] <-> prostaglandin J2 [extracellular]

416. Transport of Prostaglandin E3, Lactate Antiport
   L-lactate [extracellular] + prostaglandin E3 [cytosol] -> L-lactate [cytosol] + prostaglandin E3 [extracellular]
   Evidence: PMID 11997326 Closed in the default model.

417. MAR06193
   glutathionyl-leukotriene C4 [cytosol] + HCO3- [cytosol] + prostaglandin E3 [extracellular] -> glutathionyl-leukotriene C4 [extracellular] + HCO3- [extracellular] + prostaglandin E3 [cytosol]
   Genes: SLCO1B1
   Evidence: PMID 14579113, 11076396
   MetaNetX MNXR106184 Closed in the default model.

418. MAR06269
   prostaglandin E3 [cytosol] <-> prostaglandin E3 [extracellular]
   Evidence: PMID 12883891, 12856180, 11023036, 1554704, 18021224, 4553030, 793184, 8725559, 8781017, 12739169
   MetaNetX MNXR106248

419. MAR06194
   HCO3- [cytosol] + prostaglandin E3 [extracellular] + S-glutathionyl-2-4-dinitrobenzene [cytosol] -> HCO3- [extracellular] + prostaglandin E3 [cytosol] + S-glutathionyl-2-4-dinitrobenzene [extracellular]
   Genes: SLCO1B1
   Evidence: PMID 14579113, 11076396
   MetaNetX MNXR106185 Closed in the default model.

420. Transport of Prostaglandin E3, Intracellular
   prostaglandin E3 [nucleus] <-> prostaglandin E3 [cytosol]

421. MAR06195
   HCO3- [cytosol] + prostaglandin E3 [extracellular] + S-glutathionyl-ethacrynic acid [cytosol] -> HCO3- [extracellular] + prostaglandin E3 [cytosol] + S-glutathionyl-ethacrynic acid [extracellular]
   Genes: SLCO1B1
   Evidence: PMID 14579113, 11076396
   MetaNetX MNXR106186 Closed in the default model.

422. MAR06234
   GSH [cytosol] + HCO3- [cytosol] + prostaglandin E3 [extracellular] -> GSH [extracellular] + HCO3- [extracellular] + prostaglandin E3 [cytosol]
   Genes: SLCO2A1
   Evidence: PMID 11076394, 11076396, 14579113
   MetaNetX MNXR106226 Closed in the default model.

423. MAR05446
   ATP [cytosol] + H2O [cytosol] + urate [cytosol] -> ADP [cytosol] + H+ [cytosol] + Pi [cytosol] + urate [extracellular]
   Genes: ABCC4
   Evidence: PMID 16586096
   Rhea 16462, 16461; MetaNetX MNXR105504

424. MAR09198
   urate [extracellular] -> urate [cytosol]
   Genes: SLC2A9
   Rhea 60369, 60368 Closed in the default model.

425. MAR08721
   retinoate [cytosol] -> retinoate [extracellular]
   MetaNetX MNXR103426 Closed in the default model.

426. MAR06013
   2-hydroxybutyrate [cytosol] + retinoate [extracellular] -> 2-hydroxybutyrate [extracellular] + retinoate [cytosol]
   Genes: SLC16A8 or SLC16A6 or SLC16A7 or SLC16A3 or SLC16A1 or SLC16A4 or SLC16A5
   Evidence: PMID 12739169
   MetaNetX MNXR105994 Closed in the default model.

427. MAR08722
   retinoate [cytosol] -> retinoate [endoplasmic reticulum]
   MetaNetX MNXR103426

428. MAR06020
   pyruvate [cytosol] + retinoate [extracellular] -> pyruvate [extracellular] + retinoate [cytosol]
   Genes: SLC16A8 or SLC16A6 or SLC16A7 or SLC16A3 or SLC16A1 or SLC16A4 or SLC16A5
   Evidence: PMID 12739169
   MetaNetX MNXR106001 Closed in the default model.

429. MAR04928
   H+ [extracellular] + pyruvate [extracellular] -> H+ [cytosol] + pyruvate [cytosol]
   Genes: SLC16A8 or SLC16A6 or SLC16A7 or SLC16A3 or SLC16A1 or SLC16A4 or SLC16A5
   Evidence: PMID 12739169, 18305372
   Rhea 64721, 64720; MetaNetX MNXR103385 Closed in the default model.

430. MAR04926
   H+ [cytosol] + pyruvate [cytosol] -> H+ [mitochondria] + pyruvate [mitochondria]
   Genes: MPC1 or MPC2 or MPC1L
   Evidence: PMID 12739169, 18305372
   MetaNetX MNXR103385

431. MAR05426
   acetoacetate [cytosol] + pyruvate [mitochondria] <-> acetoacetate [mitochondria] + pyruvate [cytosol]
   MetaNetX MNXR105475

432. MAR04930
   H+ [cytosol] + pyruvate [cytosol] <-> H+ [peroxisome] + pyruvate [peroxisome]
   Genes: SLC16A8 or SLC16A6 or SLC16A7 or SLC16A3 or SLC16A1 or SLC16A4 or SLC16A5
   Evidence: PMID 12739169, 18305372
   Rhea 64723, 64720; MetaNetX MNXR103385

433. MAR06007
   2-hydroxybutyrate [cytosol] + pyruvate [extracellular] -> 2-hydroxybutyrate [extracellular] + pyruvate [cytosol]
   Genes: SLC16A8 or SLC16A6 or SLC16A7 or SLC16A3 or SLC16A1 or SLC16A4 or SLC16A5
   Evidence: PMID 12739169
   MetaNetX MNXR105988 Closed in the default model.

434. MAR06017
   propanoate [cytosol] + pyruvate [extracellular] -> propanoate [extracellular] + pyruvate [cytosol]
   Genes: SLC16A8 or SLC16A6 or SLC16A7 or SLC16A3 or SLC16A1 or SLC16A4 or SLC16A5
   Evidence: PMID 12739169
   MetaNetX MNXR105998 Closed in the default model.

435. MAR06010
   2-hydroxybutyrate [cytosol] + propanoate [extracellular] -> 2-hydroxybutyrate [extracellular] + propanoate [cytosol]
   Genes: SLC16A8 or SLC16A6 or SLC16A7 or SLC16A3 or SLC16A1 or SLC16A4 or SLC16A5
   Evidence: PMID 12739169
   MetaNetX MNXR105991 Closed in the default model.

436. MAR06044
   propanoate [cytosol] + retinoate [extracellular] -> propanoate [extracellular] + retinoate [cytosol]
   Genes: SLC16A8 or SLC16A6 or SLC16A7 or SLC16A3 or SLC16A1 or SLC16A4 or SLC16A5
   Evidence: PMID 12739169
   MetaNetX MNXR106025 Closed in the default model.

437. MAR06045
   (R)-3-hydroxybutanoate [cytosol] + propanoate [extracellular] -> (R)-3-hydroxybutanoate [extracellular] + propanoate [cytosol]
   Genes: SLC16A8 or SLC16A6 or SLC16A7 or SLC16A3 or SLC16A1 or SLC16A4 or SLC16A5
   Evidence: PMID 12739169
   MetaNetX MNXR106026 Closed in the default model.

438. Propionate Transport, Diffusion
   propanoate [cytosol] -> propanoate [mitochondria]
   Evidence: PMID 8135845
   MetaNetX MNXR103094 Closed in the default model.

439. Propionate Transport, Diffusion
   propanoate [extracellular] -> propanoate [cytosol]
   Evidence: PMID 8135845
   MetaNetX MNXR103094 Closed in the default model.

440. Propionate Transport by Smct1
   Na+ [extracellular] + propanoate [extracellular] -> Na+ [cytosol] + propanoate [cytosol]
   Genes: SLC5A8 Closed in the default model.

441. Pyruvate Transport by Smct1
   Na+ [extracellular] + pyruvate [extracellular] -> Na+ [cytosol] + pyruvate [cytosol]
   Genes: SLC5A8 Closed in the default model.

442. MAR06035
   acetate [cytosol] + retinoate [extracellular] -> acetate [extracellular] + retinoate [cytosol]
   Genes: SLC16A8 or SLC16A6 or SLC16A7 or SLC16A3 or SLC16A1 or SLC16A4 or SLC16A5
   Evidence: PMID 12739169
   MetaNetX MNXR106016 Closed in the default model.

443. MAR06053
   (R)-3-hydroxybutanoate [cytosol] + retinoate [extracellular] -> (R)-3-hydroxybutanoate [extracellular] + retinoate [cytosol]
   Genes: SLC16A8 or SLC16A6 or SLC16A7 or SLC16A3 or SLC16A1 or SLC16A4 or SLC16A5
   Evidence: PMID 12739169
   MetaNetX MNXR106034 Closed in the default model.

444. MAR06052
   (R)-3-hydroxybutanoate [cytosol] + butyrate [extracellular] -> (R)-3-hydroxybutanoate [extracellular] + butyrate [cytosol]
   Genes: SLC16A8 or SLC16A6 or SLC16A7 or SLC16A3 or SLC16A1 or SLC16A4 or SLC16A5
   Evidence: PMID 12739169
   MetaNetX MNXR106033 Closed in the default model.

445. Butyrate Transport by Smct1
   butyrate [extracellular] + Na+ [extracellular] -> butyrate [cytosol] + Na+ [cytosol]
   Genes: SLC5A8 Closed in the default model.

446. Butyrate Transport via Proton Symport, Reversible
   butyrate [extracellular] + H+ [extracellular] -> butyrate [cytosol] + H+ [cytosol]
   Genes: SLC16A1
   Evidence: PMID 10510291, 11827462, 12739169, 7835905, 8476015, 9508842, 9649795, 9824713
   MetaNetX MNXR96353 Closed in the default model.

447. MAR08670
   2 chloride [extracellular] + formate [cytosol] -> 2 chloride [cytosol] + formate [extracellular]
   Genes: SLC26A6
   MetaNetX MNXR96763

448. MAR04944
   formate [cytosol] <-> formate [mitochondria]
   Genes: SLC19A1
   Evidence: PMID 11300510, 16171773, 18288723, 3768436, 911815
   Rhea 29682, 29679; MetaNetX MNXR99620

449. MAR08871
   formate [cytosol] <-> formate [nucleus]
   Rhea 29682, 29679; MetaNetX MNXR99625

450. MAR04942
   formate [cytosol] <-> formate [endoplasmic reticulum]
   Genes: SLC19A1
   Evidence: PMID 11300510, 16171773, 18288723, 3768436, 911815
   Rhea 29682, 29679; MetaNetX MNXR99620

451. MAR06532
   2 chloride [extracellular] + HCO3- [cytosol] -> 2 chloride [cytosol] + HCO3- [extracellular]
   Genes: SLC4A8 or SLC4A10 or SLC26A6

452. MAR06534
   chloride [extracellular] + 2 HCO3- [cytosol] -> chloride [cytosol] + 2 HCO3- [extracellular]
   Genes: SLC26A8 or SLC26A7 or SLC26A2 or SLC26A9 Closed in the default model.

453. MAR08671
   chloride [extracellular] + 2 iodide [cytosol] -> chloride [cytosol] + 2 iodide [extracellular]
   Genes: SLC26A4
   MetaNetX MNXR96768

454. MAR06989
   iodide [extracellular] + Na+ [extracellular] -> iodide [cytosol] + Na+ [cytosol]
   Genes: SLC5A5 Closed in the default model.

455. MAR07739
   iodide [cytosol] -> iodide [extracellular]
   Genes: SLC5A8
   MetaNetX MNXR100897 Closed in the default model.

456. MAR08924
   iodide [extracellular] + 2 Na+ [extracellular] -> iodide [cytosol] + 2 Na+ [cytosol]
   Genes: SLC5A5
   MetaNetX MNXR101906 Closed in the default model.

457. MAR06990
   iodide [cytosol] <-> iodide [endoplasmic reticulum]

458. MAR09591
   alanine [extracellular] + chloride [extracellular] + 2 Na+ [extracellular] -> alanine [cytosol] + chloride [cytosol] + 2 Na+ [cytosol]
   Genes: SLC6A9 or SLC6A14 Closed in the default model.

459. MAR05458
   alanine [cytosol] + glycine [extracellular] -> alanine [extracellular] + glycine [cytosol]
   Genes: SLC7A5 or SLC7A10 or SLC3A2
   Evidence: PMID 14770309, 14770310
   MetaNetX MNXR95691 Closed in the default model.